EMBL GEMs Kingella denitrificans ATCC 33394: genome-scale metabolic model of Kingella denitrificans ATCC 33394
Built automatically with CarveMe from the RefSeq genome (Machado et al. 2018, PMID 30192979).

The model has 1367 reactions, 1025 metabolites and 520 genes. Metabolites by compartment: cytosol 691, periplasm 204, extracellular space 130.
The model file names no subsystems; reactions are grouped by the subsystem or pathway that their identifiers have in BiGG, VMH, KEGG or MetaCyc, so a group may be only a fragment of its pathway.

Subsystems (reactions, genes):
- Glycerophospholipid metabolism: 165, 20
- Exchange and demand reactions: 129, 0
- Cell Envelope Biosynthesis: 123, 31
- Cofactor and Prosthetic Group Biosynthesis: 115, 93
- Transport, Inner Membrane: 112, 29
- Nucleotide Salvage Pathway: 83, 38
- Transport, Outer Membrane Porin: 67, 3
- Transport: 47, 42
- Lipopolysaccharide Biosynthesis / Recycling: 39, 25
- Alternate Carbon Metabolism: 33, 15
- Murein Recycling: 30, 19
- Transport, extracellular: 30, 14
- Inorganic Ion Transport and Metabolism: 30, 12
- Transport, Outer Membrane: 23, 10
- Arginine and proline metabolism: 23, 22
- Methionine Metabolism: 22, 9
- Purine and Pyrimidine Biosynthesis: 21, 18
- Glycolysis / Gluconeogenesis: 19, 22
- Tyrosine, Tryptophan, and Phenylalanine Metabolism: 19, 21
- Valine, leucine, and isoleucine metabolism: 16, 12
- Oxidative Phosphorylation: 13, 16
- Lysine metabolism: 12, 3
- Threonine and Lysine Metabolism: 12, 12
- Murein Biosynthesis: 12, 6
- Cysteine Metabolism: 11, 11
- Pentose phosphate pathway: 11, 10
- Membrane Lipid Metabolism: 10, 11
- Citric Acid Cycle: 10, 12
- Histidine metabolism: 10, 12
- Folate Metabolism: 9, 7
- Pyruvate metabolism: 8, 6
- Alanine and Aspartate Metabolism: 6, 5
- Methylglyoxal Metabolism: 6, 4
- Reactions with no subsystem: 6, 6
- Glycine and Serine Metabolism: 6, 6
- Fatty Acid Metabolism: 5, 0
- Glutamate metabolism: 4, 4
- Amino acids and related molecules: 4, 1
- Sulfur metabolism: 3, 1
- Aromatic Compound degradation: 3, 1
- Vitamins and Cofactor Biosynthesis: 3, 3
- Folate biosynthesis: 3, 2
- Polyprenyl Metabolism: 3, 2
- Glycine, serine, alanine, and threonine metabolism: 3, 2
- Anaplerotic Reactions: 3, 3
- TCA cycle: 2, 3
- Pyrimidine metabolism: 2, 2
- Riboflavin metabolism: 2, 3
- Fructose and mannose metabolism: 2, 1
- Energy Metabolism: 2, 2
- Biomass and maintenance functions: 2, 3
- Gluconeogenesis: 2, 2
- Respiration: 2, 2
- Urea cycle and metabolism of amino groups: 1, 1
- Aminosugars metabolism: 1, 0
- Fatty Acid Degradation: 1, 1
- Vitamins & Cofactor Biosynthesis: 1, 1
- Nucleotides and nucleic acids: 1, 0
- Purine metabolism (De novo): 1, 2
- Galactose metabolism: 1, 0
- Glyoxylate and dicarboxylate metabolism: 1, 1
- Glycerolipid metabolism: 1, 1
- Glyoxylate Metabolism: 1, 0
- Calvin cycle/Pentose phosphate pathway: 1, 1
- Glutathione metabolism: 1, 0
- Butanoate metabolism: 1, 1
- Central Metabolism: 1, 0
- 1 2 Propanediol Catabolism: 1, 0
- NAD Metabolism: 1, 1
- Other: 1, 0
- Nitrogen metabolism: 1, 1
- Amino Acid Metabolism: 1, 1
- Aromatic Acid Breakdown: 1, 0
- CoA Biosynthesis: 1, 1
- Vitamin B6 metabolism: 1, 1
- Pyridoxine Metabolism: 1, 1
- Glycine, serine and threonine metabolism: 1, 1
- Oxidoreduction of electron transfer metabolites: 1, 1
- FUM transport: 1, 1
- Lipopolysaccharide biosynthesis: 1, 1
- Cofactor and Prosthetic Group Metabolism: 1, 2
- Tryptophan metabolism: 1, 1

Biomass reaction Biomass reaction: 0.000215957 10-Formyltetrahydrofolate + 0.497466 L-Alanine + 0.000215957 S-Adenosyl-L-methionine + 0.286451 L-Arginine + 0.233442 L-Asparagine + 0.233442 L-Aspartate + 52.4155 ATP + 0.00504062 Calcium + 0.00504062 Chloride + 0.000557809 Coenzyme A + 9.68419e-05 Co2+ + 0.129292 CTP + 0.000686609 Cu2+ + 0.0886878 L-Cysteine + 0.0253397 DATP + 0.0261638 DCTP + 0.0261638 DGTP + 0.0253397 DTTP + 0.000215957 Flavin adenine dinucleotide oxidized + 0.00650293 Fe2+ + 0.00756142 Fe3+ + 0.254849 L-Glutamine + 0.254849 L-Glutamate + 0.59329 Glycine + 0.208303 GTP + 47.0666 H2O + 0.0917461 L-Histidine + 0.281354 L-Isoleucine + 0.189029 Potassium + 0.436303 L-Leucine + 0.332324 L-Lysine + 0.148832 L-Methionine + 0.00840103 Magnesium + 0.000215957 5,10-Methylenetetrahydrofolate + 0.000669178 Mn2+ + 9.68419e-05 Menaquinol 8 + 0.00177318 Nicotinamide adenine dinucleotide + 0.000432883 Nicotinamide adenine dinucleotide phosphate + 0.179414 L-Phenylalanine + 0.214074 L-Proline + 0.000215957 Pyridoxal 5'-phosphate + 0.000215957 Riboflavin + 0.208977 L-Serine + 0.004201 Sulfate + 0.000215957 5,6,7,8-Tetrahydrofolate + 0.000215957 Thiamine diphosphate + 0.245675 L-Threonine + 0.0550478 L-Tryptophan + 0.133541 L-Tyrosine + 0.0968419 Undecaprenyl-diphospho-N-acetylmuramoyl-(N-acetylglucosamine)-L-ala-D-glu-meso-2,6-diaminopimeloyl-D-ala-D-ala + 0.139553 UTP + 0.409798 L-Valine + 0.000330231 Zinc => 52.2462 ADP + 52.2462 H+ + 52.242 Phosphate + 0.749462 Diphosphate